Path2Models BMID000000142682: Carbon fixation in photosynthetic organisms
Organism: Ruminococcus torques L2-14
17 reactions and 18 genes.
The model assigns no subsystems; reactions are grouped by the KEGG pathway of their KEGG reaction, so a group may be only a fragment of its pathway. Arrows are two-way because the pipeline did not curate directions.

1. D-fructose-1,6-bisphosphate D-glyceraldehyde-3-phosphate-lyase (glycerone-phosphate-forming), EC 4.1.2.13
   D-fructofuranose 1,6-bisphosphate(4-) <=> D-glyceraldehyde 3-phosphate + glycerone phosphate  (intracellular)
   Genes: RTO_14410 or RTO_23240

2. D-glyceraldehyde-3-phosphate:NAD+ oxidoreductase (phosphorylating), EC 1.2.1.12, 1.2.1.13, 1.2.1.59
   H(+) + NADH(2-) + 3-phosphonato-D-glyceroyl phosphate(4-) <=> D-glyceraldehyde 3-phosphate + NAD(+) + phosphate  (intracellular)
   Genes: RTO_17440

3. D-glyceraldehyde-3-phosphate aldose-ketose-isomerase, EC 5.3.1.1
   glycerone phosphate <=> D-glyceraldehyde 3-phosphate  (intracellular)
   Genes: RTO_17460

4. Sedoheptulose-7-phosphate:D-glyceraldehyde-3-phosphate glycolaldehyde transferase, EC 2.2.1.1
   sedoheptulose 7-phosphate(2-) + D-glyceraldehyde 3-phosphate <=> D-xylulose 5-phosphate(2-) + D-ribose 5-phosphate  (intracellular)
   Genes: RTO_02150 or RTO_02160

5. D-ribose-5-phosphate aldose-ketose-isomerase, EC 5.3.1.20, 5.3.1.6
   D-ribulose 5-phosphate(2-) <=> D-ribose 5-phosphate  (intracellular)
   Genes: RTO_05740

6. D-Ribulose-5-phosphate 3-epimerase, EC 5.1.3.1
   D-xylulose 5-phosphate(2-) <=> D-ribulose 5-phosphate(2-)  (intracellular)
   Genes: RTO_10630

7. D-Fructose 6-phosphate:D-glyceraldehyde-3-phosphate glycolaldehyde transferase, EC 2.2.1.1
   D-xylulose 5-phosphate(2-) + D-erythrose 4-phosphate(2-) <=> D-glyceraldehyde 3-phosphate + beta-D-fructofuranose 6-phosphate(2-)  (intracellular)
   Genes: RTO_02150 or RTO_02160

8. D-glyceraldehyde-3-phosphate:NADP+ oxidoreductase (phosphorylating), EC 1.2.1.13, 1.2.1.59
   H(+) + 3-phosphonato-D-glyceroyl phosphate(4-) + NADPH <=> NADP(+) + D-glyceraldehyde 3-phosphate + phosphate  (intracellular)
   Genes: RTO_17440

9. D-Fructose-1,6-bisphosphate 1-phosphohydrolase, EC 3.1.3.11
   H2O + D-fructofuranose 1,6-bisphosphate(4-) <=> beta-D-fructofuranose 6-phosphate(2-) + phosphate  (intracellular)
   Genes: RTO_25570 or RTO_02210 or RTO_06820 or RTO_23100

10. (S)-malate:NAD+ oxidoreductase (decarboxylating), EC 1.1.1.38, 1.1.1.39, 1.1.1.40, 4.1.1.3
   NAD(+) + (S)-malate <=> NADH(2-) + CO(2) + pyruvate  (intracellular)
   Genes: RTO_17840

11. ATP:oxaloacetate carboxy-lyase (transphosphorylating;phosphoenolpyruvate-forming), EC 4.1.1.49
   CO(2) + ADP + phosphoenolpyruvate <=> ATP + oxaloacetate  (intracellular)
   Genes: RTO_04020

12. L-Aspartate:2-oxoglutarate aminotransferase, EC 2.6.1.1
   oxaloacetate + L-glutamate <=> 2-oxoglutarate + L-aspartate(1-)  (intracellular)
   Genes: RTO_17910 or RTO_18920

13. L-Alanine:2-oxoglutarate aminotransferase, EC 2.6.1.2
   pyruvate + L-glutamate <=> 2-oxoglutarate + L-alanine zwitterion  (intracellular)
   Genes: RTO_18920 or RTO_17910

14. phosphate:oxaloacetate carboxy-lyase (adding phosphate;phosphoenolpyruvate-forming), EC 4.1.1.31
   H(+) + oxaloacetate + phosphate <=> CO(2) + H2O + phosphoenolpyruvate  (intracellular)
   Genes: RTO_04020

15. ATP:pyruvate,phosphate phosphotransferase, EC 2.7.9.1
   pyruvate + ATP + phosphate <=> H(+) + diphosphate(3-) + AMP + phosphoenolpyruvate  (intracellular)
   Genes: RTO_08070

16. Sedoheptulose 1,7-bisphosphate D-glyceraldehyde-3-phosphate-lyase, EC 4.1.2.-, 4.1.2.13
   D-erythrose 4-phosphate(2-) + glycerone phosphate <=> sedoheptulose 1,7-bisphosphate(4-)  (intracellular)
   Genes: RTO_14410 or RTO_23240

17. ATP:3-phospho-D-glycerate 1-phosphotransferase, EC 2.7.2.3
   3-phosphonato-D-glyceroyl phosphate(4-) + ADP <=> 3-phospho-D-glycerate + ATP  (intracellular)
   Genes: RTO_17450